One subsystem of Path2Models BMID000000141077, a genome-scale metabolic model of Helicobacter bizzozeronii (strain CIII-1): 18 reactions and 32 genes.
The model assigns no subsystems; reactions are grouped by the KEGG pathway of their KEGG reaction, so a group may be only a fragment of its pathway. Arrows are two-way because the pipeline did not curate directions.

reaction | equation | compartment | EC | gene rule | PMID
isocitrate hydro-lyase (cis-aconitate-forming) | H2O + cis-aconitate(3-) <=> isocitrate(3-) | intracellular | 4.2.1.3 | HBZC1_06010 | -
Isocitrate:NADP+ oxidoreductase (decarboxylating) | CO(2) + 2-oxoglutarate + NADPH <=> NADP(+) + isocitrate(3-) | intracellular | 1.1.1.42 | HBZC1_05610 | -
5,10-methylenetetrahydrofolate:NADP+ oxidoreductase | (6R)-5,10-methylenetetrahydrofolate + NADP(+) <=> (6R)-5,10-methenyltetrahydrofolate + NADPH | intracellular | 1.5.1.5 | HBZC1_03300 | -
5,10-Methenyltetrahydrofolate 5-hydrolase (decyclizing) | H2O + (6R)-5,10-methenyltetrahydrofolate <=> H(+) + 10-formyltetrahydrofolate(2-) | intracellular | 3.5.4.9, 6.3.4.3 | HBZC1_03300 | -
Formate:tetrahydrofolate ligase (ADP-forming) | ATP + formate + (6S)-5,6,7,8-tetrahydrofolate <=> 10-formyltetrahydrofolate(2-) + ADP + phosphate | intracellular | 3.5.4.9, 6.3.4.3 | HBZC1_04870 or HBZC1_06890 | -
formate:NADP+ oxidoreductase | formate + NADP(+) <=> CO(2) + NADPH | intracellular | 1.2.1.2, 1.2.1.43 | HBZC1_13530 or HBZC1_13540 or HBZC1_13550 | -
pyruvate:ferredoxin 2-oxidoreductase (CoA-acetylating) | H(+) + CO(2) + reduced ferredoxin + acetyl-CoA(4-) <=> CoA + oxidized ferredoxin + pyruvate | intracellular | 1.2.7.-, 1.2.7.1 | HBZC1_16240 or HBZC1_16250 or HBZC1_16260 or HBZC1_16270 | -
2-oxoglutarate:ferredoxin oxidoreductase (decarboxylating) | 2 H(+) + CO(2) + 2 reduced ferredoxin + succinyl-CoA(5-) <=> CoA + 2 oxidized ferredoxin + 2-oxoglutarate | intracellular | 1.2.7.3 | HBZC1_18710 or HBZC1_18720 or HBZC1_18730 or HBZC1_18740 | -
ATP:pyruvate,water phosphotransferase | H2O + pyruvate + ATP <=> 2 H(+) + AMP + phosphoenolpyruvate + phosphate | intracellular | 2.7.9.2 | HBZC1_04590 | -
phosphate:oxaloacetate carboxy-lyase (adding phosphate;phosphoenolpyruvate-forming) | H(+) + oxaloacetate + phosphate <=> CO(2) + H2O + phosphoenolpyruvate | intracellular | 4.1.1.31 | HBZC1_05500 | -
citrate hydro-lyase (cis-aconitate-forming) | H2O + cis-aconitate(3-) <=> citrate | intracellular | 4.2.1.3, 4.2.1.4 | HBZC1_06010 | -
acetyl-CoA:oxaloacetate C-acetyltransferase [(pro-S)-carboxymethyl-forming, ADP-phosphorylating] | CoA + citrate + ATP <=> acetyl-CoA(4-) + oxaloacetate + ADP + phosphate | intracellular | 2.3.3.8, 4.1.3.6 | HBZC1_05600 | -
Acetyl-CoA:acetyl-CoA C-acetyltransferase | CoA + acetoacetyl-CoA(4-) <=> 2 acetyl-CoA(4-) | intracellular | 2.3.1.16, 2.3.1.9 | HBZC1_00380 | -
acetyl-CoA:phosphate acetyltransferase | CoA + acetyl phosphate(2-) <=> acetyl-CoA(4-) + phosphate | intracellular | 2.3.1.8 | HBZC1_15270 | -
Acetyl-CoA:carbon-dioxide ligase (ADP-forming) | H(+) + malonyl-CoA(5-) + ADP + phosphate <=> acetyl-CoA(4-) + ATP + bicarbonate | intracellular | 6.4.1.2 | HBZC1_01590 or HBZC1_01600 or HBZC1_04530 or HBZC1_04540 or HBZC1_13900 or HBZC1_15430 | -
ATP:acetate phosphotransferase | acetyl phosphate(2-) + ADP <=> acetate + ATP | intracellular | 2.7.2.1, 2.7.2.15 | HBZC1_15260 | -
Succinate:(acceptor) oxidoreductase | H(+) + succinate(2-) + FAD <=> H(+) + FADH2 + fumarate(2-) | intracellular | 1.3.5.1, 1.3.99.1 | HBZC1_01900 or HBZC1_01910 or HBZC1_01920 | -
(S)-malate hydro-lyase (fumarate-forming) | H2O + fumarate(2-) <=> (S)-malate | intracellular | 4.2.1.2 | HBZC1_08980 | -

Subsystem: Carbon fixation pathways in prokaryotes